# Cardiolipin Biosynthesis CL(a-13:0/i-20:0/i-22:0/a-21:0) (SMP0048124, PW049030)

Organism: Homo sapiens
Category: Disease

## Summary
Cardiolipin (CL) is an important component of the inner mitochondrial membrane where it constitutes about 20% of the total lipid composition. It is essential for the optimal function of numerous enzymes that are involved in mitochondrial energy metabolism. (Wikipedia) Cardiolipin biosynthesis occurs mainly in the mitochondria, but there also exists an alternative synthesis route for CDP-diacylglycerol that takes place in the endoplasmic reticulum. This second route may supplement this pathway. All membrane-localized enzymes are coloured dark green in the image. First, dihydroxyacetone phosphate (or glycerone phosphate) from glycolysis is used by the cytosolic enzyme glycerol-3-phosphate dehydrogenase [NAD(+)] to synthesize sn-glycerol 3-phosphate. Second, the mitochondrial outer membrane enzyme glycerol-3-phosphate acyltransferase esterifies an acyl-group to the sn-1 position of sn-glycerol 3-phosphate to form 1-acyl-sn-glycerol 3-phosphate (lysophosphatidic acid or LPA). Third, the enzyme 1-acyl-sn-glycerol-3-phosphate acyltransferase converts LPA into phosphatidic acid (PA or 1,2-diacyl-sn-glycerol 3-phosphate) by esterifying an acyl-group to the sn-2 position of the glycerol backbone. PA is then transferred to the inner mitochondrial membrane to continue cardiolipin synthesis. Fourth, magnesium-dependent phosphatidate cytidylyltransferase catalyzes the conversion of PA into CDP-diacylglycerol. Fifth, CDP-diacylglycerol--glycerol-3-phosphate 3-phosphatidyltransferase synthesizes phosphatidylglycerophosphate (PGP). Sixth, phosphatidylglycerophosphatase and protein-tyrosine phosphatase dephosphorylates PGP to form phosphatidylglycerol (PG). Last, cardiolipin synthase catalyzes the synthesis of cardiolipin by transferring a phosphatidyl group from a second CDP-diacylglycerol to PG. It requires a divalent metal cation cofactor. Newly synthesized cardiolipins undergo remodeling, a process carried out by the enzyme tafazzin. A mutated tafazzin gene disrupts this post-synthetic remodeling and causes Barth syndrome (BTHS), an X-linked human disease (PMID: 16973164). BTHS patients seem to lack acyl specificity and consequently, many potential cardiolipin species can exist (PMID: 16226238).

## Reactions
1. NADH + Dihydroxyacetone phosphate + Hydrogen Ion => NAD + Glycerol 3-phosphate; enzyme: Glycerol-3-phosphate dehydrogenase [NAD(+)], cytoplasmic (GPD1)
2. Anteisotridecanoyl-CoA + Glycerol 3-phosphate => Coenzyme A + LPA(a-13:0/0:0); enzyme: Glycerol-3-phosphate acyltransferase 1, mitochondrial (GPAM)
3. LPA(a-13:0/0:0) + Isoeicosanoyl-CoA => Coenzyme A + PA(a-13:0/i-20:0); enzyme: 1-acyl-sn-glycerol-3-phosphate acyltransferase epsilon (AGPAT5)
4. Cytidine triphosphate + PA(a-13:0/i-20:0) => CDP-DG(a-13:0/i-20:0) + Pyrophosphate; enzyme: Phosphatidate cytidylyltransferase 2 (CDS2); EC 2.7.7.41
5. CDP-DG(a-13:0/i-20:0) + Glycerol 3-phosphate => Cytidine monophosphate + PGP(a-13:0/i-20:0); enzyme: CDP-diacylglycerol--glycerol-3-phosphate 3-phosphatidyltransferase, mitochondrial (PGS1); EC 2.7.8.5
6. Water + PGP(a-13:0/i-20:0) => PG(a-13:0/i-20:0) + Phosphate; enzyme: Phosphatidylglycerophosphatase and protein-tyrosine phosphatase 1 (PTPMT1)
7. PG(a-13:0/i-20:0) + CDP-DG(i-22:0/a-21:0) => Cytidine monophosphate + CL(a-13:0/i-20:0/i-22:0/a-21:0); enzyme: Cardiolipin synthase (CRLS1)

## Linked pathways
Glycolysis via Dihydroxyacetone phosphate

## Proteins
Phosphatidate cytidylyltransferase 2 (CDS2, O95674); Cardiolipin synthase (CRLS1, Q9UJA2); CDP-diacylglycerol--glycerol-3-phosphate 3-phosphatidyltransferase, mitochondrial (PGS1, Q32NB8); Glycerol-3-phosphate acyltransferase 1, mitochondrial (GPAM, Q9HCL2); Glycerol-3-phosphate dehydrogenase [NAD(+)], cytoplasmic (GPD1, P21695); Phosphatidylglycerophosphatase and protein-tyrosine phosphatase 1 (PTPMT1, Q8WUK0); 1-acyl-sn-glycerol-3-phosphate acyltransferase epsilon (AGPAT5, Q9NUQ2)

## Metabolites
Anteisotridecanoyl-CoA; CDP-DG(a-13:0/i-20:0); CDP-DG(i-22:0/a-21:0); CL(a-13:0/i-20:0/i-22:0/a-21:0); Coenzyme A; Cytidine monophosphate; Cytidine triphosphate; Dihydroxyacetone phosphate; Glycerol 3-phosphate; Hydrogen Ion; Isoeicosanoyl-CoA; LPA(a-13:0/0:0); NAD; NADH; PA(a-13:0/i-20:0); PG(a-13:0/i-20:0); PGP(a-13:0/i-20:0); Phosphate; Pyrophosphate; Water

## References
PMID 16678169, PMID 21173190, PMID 22409430, PMID 18238778, PMID 16460752, PMID 24549054, PMID 7772607, PMID 14702039, PMID 17974005